One subsystem of AGORA2 Acinetobacter baumannii NIPH 67, a genome-scale metabolic model of Acinetobacter baumannii NIPH 67, version 2.01: 158 reactions and 106 genes.

1. Demand for ATP, Cytosolic
   ATP + Water -> ADP + proton + hydrogenphosphate  (cytosol)
   MetaNetX MNXR892

2. DNA replication
   -> DNA replication  (cytosol)
   Genes: F917_RS04245 and F917_RS18925 and F917_RS14840 and (F917_RS04515 or F917_RS11085) and unknown gene and F917_RS08345 and F917_RS04825 and F917_RS19950 and F917_RS05200 and F917_RS04250 and F917_RS15030 and F917_RS14440 and F917_RS18740 and unknown gene and F917_RS20345 and unknown gene and F917_RS04260 and F917_RS18870 and F917_RS18935 and unknown gene and F917_RS18865 and F917_RS21500 and F917_RS20700

3. Protein biosynthesis
   -> Protein biosynthesis  (cytosol)
   Genes: F917_RS06355 and F917_RS18615 and F917_RS06380 and F917_RS10480 and F917_RS19710 and F917_RS20740 and F917_RS06415 and F917_RS06720 and F917_RS06400 and F917_RS06335 and F917_RS07560 and F917_RS06345 and F917_RS21775 and F917_RS06350 and F917_RS21130 and F917_RS06405 and F917_RS07840 and F917_RS06410 and F917_RS06370 and F917_RS06315 and F917_RS14245 and F917_RS10485 and F917_RS21120 and F917_RS06095 and F917_RS07555 and F917_RS19670 and F917_RS07010 and F917_RS04365 and F917_RS04310 and F917_RS06365 and F917_RS06715 and F917_RS06385 and F917_RS19665 and F917_RS22360 and unknown gene and F917_RS06390 and F917_RS18845 and F917_RS19630 and F917_RS10490 and F917_RS06100 and F917_RS22570 and F917_RS10030 and F917_RS20025 and F917_RS07825 and F917_RS17175 and F917_RS05895 and F917_RS06310 and F917_RS19030 and F917_RS20295 and F917_RS06290 and F917_RS05880 and F917_RS07965 and F917_RS07820 and F917_RS19940 and F917_RS06325 and F917_RS19685 and F917_RS19680 and (F917_RS20600 or F917_RS09165) and F917_RS06295 and F917_RS06425 and F917_RS20300 and F917_RS21125 and F917_RS05665 and F917_RS07760 and F917_RS06320 and F917_RS06300 and F917_RS18610 and unknown gene and F917_RS06305 and F917_RS09635 and F917_RS07565 and F917_RS06340 and F917_RS06330 and F917_RS17890 and F917_RS16780 and F917_RS06360 and F917_RS06375

4. RNA transcription
   -> RNA transcription  (cytosol)
   Genes: F917_RS21110 and F917_RS09555 and F917_RS06420 and F917_RS06860 and F917_RS05890 and F917_RS22565 and F917_RS20865 and unknown gene and F917_RS08695 and F917_RS07890 and unknown gene and F917_RS21115 and unknown gene

Boundary reactions, cytosol, leaves the system: 4-Hydroxy-benzyl alcohol; 5-deoxyribose; 5-Methylthio-D-ribose; S-Adenosyl-4-methylthio-2-oxobutanoate; Sodium; Biotin; 5-Deoxyadenosine; [ThiS protein].

Boundary reactions, extracellular space, both ways: 2-Hydroxyphenylacetate; 4-Aminobutanoate; 4-hydroxyphenylacetate; 7-Aminoclonazepam; Malonate; L-cysteate(1-); Acetate; Acetoacetate; Acetaldehyde; N-acetyl-D-glucosamine; Adenine; Adenosylcobalamin; 2-Oxoglutarate; D-alanine; L-alanine; L-alanyl-L-aspartate; L-alanyl-L-glutamine; L-alanyl-L-glutamate; L-alanylglycine; L-alanyl-L-histidine; L-alanyl-L-leucine; L-alanyl-L-threonine; Allantoin; 7-Amino Nitrozepam; Arbutin; L-arginine; L-aspartate; (R)-3-hydroxybutyrate; Butyrate; butanesulfonate; calcium(2+); Cob(I)alamin; Cob(II)alamin; Cadmium; L-cysteinylglycine; Chloramphenicol; Choline; Citrate; Chloride; Carbon dioxide; Co2+; cytosine; Cu2+; Cyanate; Clonazepam; ethanesulfonate; Ethanol; Fe2+; Fe3+; Ferrichrome; D-Fructose; Fumarate; D-Galactarate; D-Galactonate; galactitol; D-Glucosamine; glycolaldehyde; D-glucose; D-glucarate(2-); L-glutamate; Glycine; Glycyl-L-asparagine; Glycyl-L-aspartate; glycine betaine; Gly-Cys; Glycyl-L-glutamine; Glycyl-L-glutamate; Glycylleucine; Glycyl-L-methionine; Glycylphenylalanine; Glycylproline; Glycyl-L-tyrosine; proton; Water; Hexadecanoate (n-C16:0); hexanesulfonate; Hg2+; L-histidine; Hypoxanthine; L-isoleucine; Isethionic acid; potassium; D-lactate; L-lactate; L-leucine; L-lysine; L-malate; Maltose; D-Mannose; methanol; D-Methionine; L-methionine; L-methionyl-L-alanine; L-methionine-R-sulfoxide; L-Methionine Sulfoxide; magnesium; Mn2+; D-Mannitol; 3-(n-Morpholino)Propanesulfonic Acid; Menaquinone 8; methanesulfonate; Sodium; Nicotinate; Nitrosochloramphenicol; Ammonium; Nitrite; Nitrate; Nitrazepam, Benzalin, Neozepam; O2; octadecanoate (n-C18:0); Ornithine; oxalate(2-); phenylacetate; Lead; L-phenylalanine; Protoheme; keto-phenylpyruvate; hydrogenphosphate; Pimelate; (R)-Pantothenate; Diphosphate; L-proline; Riboflavin; Salicin; D-glucitol; D-serine; L-serine; sulfate; Spermidine; Succinate; Sucrose; sulfoacetate; Taurine; Thiamin; Trehalose; L-tryptophan; thiosulfate(2-); tetradecanoate (n-C14:0); L-tyrosine; uracil; L-valine; Xanthine; Zinc.

Boundary reactions, cytosol, both ways: Produced biomass; Sulfur; Thiocarboxy-[ThiS protein].

Subsystem: Exchange/demand reaction